iECP_1309 (pascalaldo/bigg_models_data): Citric Acid Cycle
Organism: an organism or community that the file does not name
14 reactions and 21 genes.
The model file names no subsystems; reactions are grouped by the subsystem or pathway that their identifiers have in BiGG, VMH, KEGG or MetaCyc, so a group may be only a fragment of its pathway.

reaction | equation | compartment | EC | gene rule | PMID
FRD3: fumarate reductase | 2-Demethylmenaquinol 8 + Fumarate → 2-Demethylmenaquinone 8 + Succinate | cytosol | 1.3.99.1 | ECP_4397 and ECP_4398 and ECP_4399 and ECP_4400 | -
SUCOAS: succinyl-CoA synthetase (ADP-forming) | ATP + CoA + Succinate ⇌ ADP + Phosphate + Succinyl-CoA | cytosol | 6.2.1.5 | ECP_0739 and ECP_0740 | -
FUM: fumarase | Fumarate + H2O ⇌ L-Malate | cytosol | 4.2.1.2 | ECP_1556 or ECP_1555 | -
MDH: malate dehydrogenase | L-Malate + NAD+ ⇌ H+ + NADH + Oxaloacetate | cytosol | 1.1.1.299, 1.1.1.37 | ECP_3319 | -
CS: citrate synthase | Acetyl-CoA + H2O + Oxaloacetate → Citrate + CoA + H+ | cytosol | 2.3.3.1, 2.3.3.16, 2.3.3.3 | ECP_0731 | -
ACONTa: aconitase (half-reaction A, Citrate hydro-lyase) | Citrate ⇌ cis-Aconitate + H2O | cytosol | 4.2.1.3 | ECP_0125 or ECP_1329 | -
ACONTb: aconitase (half-reaction B, Isocitrate hydro-lyase) | cis-Aconitate + H2O ⇌ Isocitrate | cytosol | 4.2.1.3 | ECP_0125 or ECP_1329 | -
ICDHyr: isocitrate dehydrogenase (NADP) | Isocitrate + NADP+ ⇌ 2-Oxoglutarate + CO2 + NADPH | cytosol | 1.1.1.42 | ECP_1131 | -
AKGDH: 2-Oxogluterate dehydrogenase | 2-Oxoglutarate + CoA + NAD+ → CO2 + NADH + Succinyl-CoA | cytosol | 1.2.1.52, 1.2.4.2, 1.8.1.4 | ECP_0123 and ECP_0737 and ECP_0738 | -
CITL: Citrate lyase | Citrate → Acetate + Oxaloacetate | cytosol | 4.1.3.6 | (ECP_0646 and ECP_0647 and ECP_0648) and ECP_0645 | -
MOX: malate oxidase | L-Malate + O2 ⇌ Hydrogen peroxide + Oxaloacetate | cytosol | 1.1.5.4 | - | -
MDH2: Malate dehydrogenase (ubiquinone 8 as acceptor) | L-Malate + Ubiquinone-8 → Oxaloacetate + Ubiquinol-8 | cytosol | - | ECP_2252 | -
MDH3: Malate dehydrogenase (menaquinone 8 as acceptor) | L-Malate + Menaquinone 8 → Menaquinol 8 + Oxaloacetate | cytosol | - | ECP_2252 | -
FRD2: fumarate reductase | Fumarate + Menaquinol 8 → Menaquinone 8 + Succinate | cytosol | - | ECP_4397 and ECP_4398 and ECP_4399 and ECP_4400 | -

Genes: ECP_0125, ECP_1329, ECP_0123, ECP_0737, ECP_0738, ECP_0646, ECP_0647, ECP_0648, ECP_0645, ECP_0731, ECP_4397, ECP_4398, ECP_4399, ECP_4400, ECP_1556, ECP_1555, ECP_1131, ECP_3319, ECP_2252, ECP_0739, ECP_0740